One subsystem of AGORA2 Helicobacter pylori GAM83Bi, a genome-scale metabolic model of Helicobacter pylori GAM83Bi, version 2.01: 11 reactions and 26 genes.
Reactions are grouped by the subsystem they have in other AGORA2 strains.

reaction | equation | compartment | EC | gene rule | PMID
Amide hydrolase | Amide + H2O ⇌ R total + Ammonium | cytoplasm | - | HMPREF1427_RS04915 | -
cyclic 2,3-diphosphoglycerate synthase | 2,3-bisphosphonato-D-glycerate(5-) + ATP + H+ ⇌ ADP + Cyclic 2,3-bisphospho-D-glycerate + phosphate | cytoplasm | - | HMPREF1427_RS02690 | -
D-Glyceraldehyde 3-phosphate phosphatase | L-arginine + Glyceraldehyde 3-phosphate ⇌ H+ + L-N2-(2-Carboxyethyl)arginine + phosphate | cytoplasm | - | HMPREF1427_RS07165 or WP_001965886.1 | -
Carboxylic Acid Dissociation | CO2 + H2O ⇌ H+ + Bicarbonate | cytoplasm | 4.2.1.1 | HMPREF1427_RS08885 or HMPREF1427_RS03590 or WP_001907554.1 or WP_001964917.1 | -
S-Adenosyl-L-Methionine:tRNA Guanine N7-Methyltransferase; | tRNA-Containing-N7-Methylguanine + S-Adenosyl-L-homocysteine + H+ ⇌ tRNA-Guanine + S-Adenosyl-L-methionine | cytoplasm | 2.1.1.33 | WP_001965963.1 or WP_001966025.1 or WP_001965627.1 or WP_001964962.1 or WP_001965006.1 or WP_001965576.1 or WP_001965725.1 or WP_001966039.1 or WP_025448780.1 or WP_001965721.1 | -
Aminoacyl-tRNA Aminoacylhydrolase | N-Substituted-Aminoacyl-tRNA + H2O → N-Substituted-Amino-Acid + tRNA | cytoplasm | 3.1.1.29 | HMPREF1427_RS07820 | -
alcohol:NAD+ oxidoreductase | 2-Hydroxymethylnaphthalene + NAD+ ⇌ 2-Naphthaldehyde + H+ + NADH | cytoplasm | - | HMPREF1427_RS07045 or WP_025451526.1 or HMPREF1427_RS02515 | -
alcohol:NAD+ oxidoreductase | 1-Hydroxymethylnaphthalene + NAD+ ⇌ 1-Naphthaldehyde + H+ + NADH | cytoplasm | - | WP_025451526.1 or HMPREF1427_RS07045 or HMPREF1427_RS02515 | -
primary_alcohol:NAD+ oxidoreductase | Primary alcohol + NAD+ ⇌ Aldehyde + H+ + NADH | cytoplasm | - | WP_025451526.1 or HMPREF1427_RS07045 or HMPREF1427_RS02515 | -
Peroxidase (Multiple Substrates) | Hydrogen peroxide + methanol → formaldehyde + 2 H2O | cytoplasm | 1.11.1.21, 1.11.1.6, 1.11.1.7 | HMPREF1427_RS07630 or WP_001924769.1 or HMPREF1427_RS05460 or WP_000961662.1 | -
Secondary_alcohol:NAD+ oxidoreductase | Secondary alcohol + NAD+ ⇌ H+ + Ketone + NADH | cytoplasm | - | HMPREF1427_RS02515 or HMPREF1427_RS07045 or WP_025451526.1 | -

Genes: HMPREF1427_RS04915, HMPREF1427_RS02690, HMPREF1427_RS07165, WP_001965886.1, HMPREF1427_RS08885, HMPREF1427_RS03590, WP_001907554.1, WP_001964917.1, WP_001965963.1, WP_001966025.1, WP_001965627.1, WP_001964962.1, WP_001965006.1, WP_001965576.1, WP_001965725.1, WP_001966039.1, WP_025448780.1, WP_001965721.1, HMPREF1427_RS07820, HMPREF1427_RS07045, WP_025451526.1, HMPREF1427_RS02515, HMPREF1427_RS07630, WP_001924769.1, HMPREF1427_RS05460, WP_000961662.1

Subsystem: Miscellaneous